Glycine, serine and threonine metabolism in an organism or community that the file does not name
Subsystem of 1496.2746.PATRIC.KEGGprot.bhi (csbl/cdifficile_diet_interactions), a genome-scale metabolic model of an organism or community that the file does not name. It holds 20 reactions and 32 genes.
The model file names no subsystems; reactions are grouped by the subsystem or pathway that their identifiers have in BiGG, VMH, KEGG or MetaCyc, so a group may be only a fragment of its pathway.
The model names genes by KEGG entries, such as cfn:CFAL_02435. These are probably homologs, not this organism's own genes.

1. Creatine amidinohydrolase, EC 3.5.3.3
   Creatine + H2O → Urea + Sarcosine  (cytosol)
   Genes: cfn:CFAL_02435 or mamo:A6B35_32655 or apm:HIMB5_00002710

2. Phosphoglycerate Dehydrogenase, EC 1.1.1.95
   3-Phosphoglycerate + NAD ⇌ 3-Phosphonooxypyruvate + NADH + H+  (cytosol)
   Genes: lku:APS55_04210 or cdf:CD630_09950

3. R09800, EC 3.5.4.44
   Ectoine + H2O ⇌ (2S)-2-acetamido-4-aminobutanoate  (cytosol)
   Genes: keb:GXN75_13265 or amt:Amet_1194 or bco:Bcell_3360 or bkw:BkAM31D_11445

4. Aspartate Kinase, EC 2.7.2.4
   ATP + L-Aspartate ⇌ ADP + 4-Phospho-L-aspartate  (cytosol)
   Genes: cdf:CD630_20540 or cdc:CD196_1185

5. Aspartate-Semialdehyde Dehydrogenase, EC 1.2.1.11
   4-Phospho-L-aspartate + NADPH + H+ ⇌ NADP + Phosphate + L-Aspartate4-semialdehyde  (cytosol)
   Genes: kci:CKCE_0405 or cdf:CD630_32240

6. L-2,4-diaminobutyrate:2-oxoglutarate 4-aminotransferase, EC 2.6.1.-, 2.6.1.76
   L-Aspartate4-semialdehyde + L-Glutamate ⇌ L-2,4-Diaminobutyrate + 2-Oxoglutarate  (cytosol)
   Genes: pbh:AAW51_2718

7. Glycine Transaminase, EC 2.6.1.4, 2.6.1.44
   Glyoxalate + L-Glutamate ⇌ 2-Oxoglutarate + Glycine  (cytosol)
   Genes: pcl:Pcal_1612 or cex:CSE_12940

8. Serine--Glyoxylate Aminotransferase, EC 2.6.1.45
   Glyoxalate + L-Serine ⇌ Hydroxypyruvate + Glycine  (cytosol)
   Genes: pcl:Pcal_1612 or cex:CSE_12940

9. Rxn0-5234.M.Chlamyexp.L-Allo-Threonine, EC 4.1.2.48, 4.1.2.49, 4.1.2.5
   L-Allothreonine ⇌ Glycine + Acetaldehyde  (cytosol)
   Genes: cdc:CD196_2431

10. Threonine Aldolase, EC 4.1.2.5
   L-Threonine ⇌ Glycine + Acetaldehyde  (cytosol)
   Genes: cdc:CD196_2431

11. 5,10-Methylenetetrahydrofolate:glycine hydroxymethyltransferase, EC 2.1.2.1
   L-Serine + Tetrahydrofolate ⇌ H2O + Glycine + 5-10-Methylenetetrahydrofolate  (cytosol)
   Genes: cdf:CD630_28340 or cdc:CD196_2568

12. Serine--Pyruvate Aminotransferase, EC 2.6.1.51
   Pyruvate + L-Serine ⇌ L-Alanine + Hydroxypyruvate  (cytosol)
   Genes: pcl:Pcal_1612 or cex:CSE_12940

13. Homoserine Dehydrogenase, EC 1.1.1.3
   L-Homoserine + NAD ⇌ NADH + H+ + L-Aspartate4-semialdehyde  (cytosol)
   Genes: cdc:CD196_1025 or cdc:CD196_1502 or cfu:CFU_2457

14. Homoserine Dehydrogenase, EC 1.1.1.3
   NADP + L-Homoserine ⇌ NADPH + H+ + L-Aspartate4-semialdehyde  (cytosol)
   Genes: cdc:CD196_1025 or cdc:CD196_1502 or cfu:CFU_2457

15. L-O-Phosphoserine phosphohydrolase, EC 3.1.3.3
   phosphoserine + H2O → Phosphate + L-Serine  (cytosol)
   Genes: pdc:CDIF630_02014 or fpl:Ferp_0598

16. L-Serine Ammonia-Lyase, EC 4.2.1.13, 4.3.1.17, 4.3.1.19
   L-Serine → Pyruvate + NH3  (cytosol)
   Genes: cdf:CD630_25140 or cdf:CD630_32220

17. D-Serine Ammonia-Lyase, EC 4.3.1.18
   D-Serine → NH3 + Pyruvate  (cytosol)
   Genes: ppr:PBPRA1270

18. ATP:L-homoserine O-phosphotransferase, EC 2.7.1.39
   ATP + L-Homoserine → ADP + H+ + O-Phospho-L-homoserine  (cytosol)
   Genes: hsw:Hsw_PA0101 or cdc:CD196_1983

19. O-Phospho-L-homoserine phospho-lyase (adding water), EC 4.2.3.1, 4.2.99.2
   O-Phospho-L-homoserine + H2O → L-Threonine + Phosphate  (cytosol)
   Genes: cdc:CD196_1982 or bcg:BCG9842_B3356

20. L-Threonine:NAD+ oxidoreductase, EC 1.1.1.103
   NAD + L-Threonine ⇌ L-2-Amino-acetoacetate + NADH + H+  (cytosol)
   Genes: fek:C1H87_02770

Genes: cdf:CD630_25140, cdf:CD630_32220, cfn:CFAL_02435, mamo:A6B35_32655, apm:HIMB5_00002710, lku:APS55_04210, cdf:CD630_09950, pbh:AAW51_2718, kci:CKCE_0405, cdf:CD630_32240, keb:GXN75_13265, amt:Amet_1194, bco:Bcell_3360, bkw:BkAM31D_11445, cdf:CD630_20540, cdc:CD196_1185, cdc:CD196_1025, cdc:CD196_1502, cfu:CFU_2457, pcl:Pcal_1612, cex:CSE_12940, cdc:CD196_1982, bcg:BCG9842_B3356, pdc:CDIF630_02014, fpl:Ferp_0598, ppr:PBPRA1270, cdc:CD196_2431, hsw:Hsw_PA0101, cdc:CD196_1983, cdf:CD630_28340, cdc:CD196_2568, fek:C1H87_02770